Zeatin biosynthesis in Prochlorococcus marinus (strain MIT 9211)
Subsystem of Path2Models BMID000000140380, a genome-scale metabolic model of Prochlorococcus marinus (strain MIT 9211). It holds 1 reaction and 1 gene.
The model assigns no subsystems; reactions are grouped by the KEGG pathway of their KEGG reaction, so a group may be only a fragment of its pathway. Arrows are two-way because the pipeline did not curate directions.

1. delta2-isopentenyl-diphosphate:tRNA isopentenyltransferase (MNXR59223_i), EC 2.5.1.75, 2.5.1.8
   Dimethylallyl diphosphate + polynucleotide <=> diphosphate(3-) + tRNA containing 6-isopentenyladenosine  (intracellular)
   Genes: P9211_17621